A KEGG organism pathway
Organism: Stenotrophomonas pavanii (Prokaryotes > Bacteria > other Gammaproteobacteria > Stenotrophomonas)
The steps and any description are KEGG's general ones. This genome's genes are matched to them by orthology.
Only part of this genome's gene assignments is listed here. (part 4 of 5)

Further reactions
Orotate + 5-Phospho-alpha-D-ribose 1-diphosphate <=> Orotidine 5'-phosphate. Orotidine 5'-phosphate + Diphosphate <=> Orotate + 5-Phospho-alpha-D-ribose 1-diphosphate (R01870, EC 2.4.2.10). Catalysed by orotate phosphoribosyltransferase: pyrE (STNY_R03530).
Orotidine 5'-phosphate <=> UMP. Orotidine 5'-phosphate <=> UMP + CO2 (R00965, EC 4.1.1.23). Catalysed by orotidine-5'-phosphate decarboxylase: pyrF (STNY_R00670).
L-Histidine <=> Urocanate. L-Histidine <=> Urocanate + Ammonia (R01168, EC 4.3.1.3). Catalysed by histidine ammonia-lyase: hutH (STNY_R27370).
N-Formyl-L-glutamate <=> L-Glutamate. N-Formyl-L-glutamate + H2O <=> Formate + L-Glutamate (R00525, EC 3.5.1.68). Catalysed by N-formylglutamate deformylase: hutG (STNY_R27380).
(Gal)1 (GlcNAc)2 (S)1 <=> (Gal)1 (GlcNAc)1 (S)1. G13074 + H2O <=> G01391 + N-Acetyl-D-glucosamine (R07809, EC 3.2.1.52). Catalysed by hexosaminidase: STNY_R36400.
(Gal)1 (GlcNAc)2 (S)2 <=> (Gal)1 (GlcNAc)1 (S)1. G13073 + H2O <=> G01391 + N-Acetyl-D-glucosamine 6-sulfate (R07810, EC 3.2.1.52). Catalysed by hexosaminidase: STNY_R36400.
7,8-Dihydroneopterin 3'-triphosphate <=> 6-Pyruvoyltetrahydropterin. 7,8-Dihydroneopterin 3'-triphosphate <=> 6-Pyruvoyltetrahydropterin + Triphosphate (R04286, EC 4.2.3.12). Catalysed by 6-pyruvoyltetrahydropterin/6-carboxytetrahydropterin synthase: queD.
(2R)-3-Sulfolactate <=> 3-Sulfopyruvate. (2R)-3-Sulfolactate + NAD+ <=> 3-Sulfopyruvate + NADH + H+ (R07136, EC 1.1.1.37). Catalysed by malate dehydrogenase: STNY_R08540.
L-Arginine <=> L-Ornithine + Urea. L-Arginine + H2O <=> L-Ornithine + Urea (R00551, EC 3.5.3.1). Catalysed by arginase: rocF (STNY_R02870).
3-(4-Hydroxyphenyl)pyruvate <=> Homogentisate. 3-(4-Hydroxyphenyl)pyruvate + Oxygen <=> Homogentisate + CO2 (R02521, EC 1.13.11.27). Catalysed by 4-hydroxyphenylpyruvate dioxygenase: hppD (STNY_R39270).
4-Maleylacetoacetate <=> 4-Fumarylacetoacetate (R03181, EC 5.2.1.2). Catalysed by maleylacetoacetate isomerase: maiA (STNY_R05480).
3-Oxopropanoate <=> Acetyl-CoA. 3-Oxopropanoate + CoA + NAD+ <=> Acetyl-CoA + CO2 + NADH + H+ (R00705, EC 1.2.1.18, 1.2.1.27). Catalysed by malonate-semialdehyde dehydrogenase (acetylating) / methylmalonate-semialdehyde dehydrogenase: STNY_R02630.
3-Oxopropanoate <=> Acetyl-CoA. 3-Oxopropanoate + CoA + NADP+ <=> Acetyl-CoA + CO2 + NADPH + H+ (R00706, EC 1.2.1.18). Catalysed by malonate-semialdehyde dehydrogenase (acetylating) / methylmalonate-semialdehyde dehydrogenase: STNY_R02630.
Acetoacetate <=> (R)-3-Hydroxybutanoate. (R)-3-Hydroxybutanoate + NAD+ <=> Acetoacetate + NADH + H+ (R01361, EC 1.1.1.30). Catalysed by 3-hydroxybutyrate dehydrogenase: STNY_R18000.
GTP <=> (8S)-3',8-Cyclo-7,8-dihydroguanosine 5'-triphosphate. GTP + S-Adenosyl-L-methionine + Reduced acceptor <=> (8S)-3',8-Cyclo-7,8-dihydroguanosine 5'-triphosphate + 5'-Deoxyadenosine + L-Methionine + Acceptor (R09394, EC 4.1.99.22). Catalysed by GTP 3',8-cyclase: moaA (STNY_R24460).
(8S)-3',8-Cyclo-7,8-dihydroguanosine 5'-triphosphate <=> Precursor Z. (8S)-3',8-Cyclo-7,8-dihydroguanosine 5'-triphosphate + H2O <=> Precursor Z + Diphosphate (R11372, EC 4.6.1.17). Catalysed by cyclic pyranopterin monophosphate synthase: STNY_R24450.
8-Amino-7-(carboxyamino)nonanoate <=> Dethiobiotin. 8-Amino-7-(carboxyamino)nonanoate + ATP <=> Dethiobiotin + ADP + Orthophosphate (R12934, EC 6.3.3.3). Catalysed by dethiobiotin synthetase: bioD.
L-Histidine <=> Hercynine. L-Histidine + 3 S-Adenosyl-L-methionine + H+ <=> Hercynine + 3 S-Adenosyl-L-homocysteine (R01169, EC 2.1.1.44). Catalysed by L-histidine Nalpha-methyltransferase: egtD (STNY_R41880).
UDP <=> UTP. ATP + UDP <=> ADP + UTP (R00156, EC 2.7.4.6). Catalysed by nucleoside-diphosphate kinase: ndk.
CTP <=> CDP. ATP + CDP <=> ADP + CTP (R00570, EC 2.7.4.6). Catalysed by nucleoside-diphosphate kinase: ndk.
gamma-L-Glutamylputrescine <=> gamma-Glutamyl-gamma-aminobutyraldehyde. gamma-L-Glutamylputrescine + H2O + Oxygen <=> gamma-Glutamyl-gamma-aminobutyraldehyde + Ammonia + Hydrogen peroxide (R07415, EC 1.4.3.-). Catalysed by gamma-glutamylputrescine oxidase: STNY_R14570.
3-Deoxy-D-manno-octulosonate <=> CMP-3-deoxy-D-manno-octulosonate. CTP + 3-Deoxy-D-manno-octulosonate <=> Diphosphate + CMP-3-deoxy-D-manno-octulosonate (R03351, EC 2.7.7.38). Catalysed by 3-deoxy-manno-octulosonate cytidylyltransferase (CMP-KDO synthetase): kdsB (STNY_R15210).
L-Glutamate <=> L-Glutamyl 5-phosphate. ATP + L-Glutamate <=> ADP + L-Glutamyl 5-phosphate (R00239, EC 2.7.2.11). Catalysed by glutamate 5-kinase: proB (STNY_R29090).
(S)-Malate <=> Pyruvate + CO2. (S)-Malate + NADP+ <=> Pyruvate + CO2 + NADPH + H+ (R00216, EC 1.1.1.40). Catalysed by malate dehydrogenase (oxaloacetate-decarboxylating)(NADP+): STNY_R35670.
UDP-alpha-D-galactose <=> UDP-glucose. UDP-glucose <=> UDP-alpha-D-galactose (R00291, EC 5.1.3.2). Catalysed by UDP-glucose 4-epimerase: galE (STNY_R05650).
2-Oxo-2,3-dihydrofuran-5-acetate <=> 3-Oxoadipate. 2-Oxo-2,3-dihydrofuran-5-acetate + H2O <=> 3-Oxoadipate (R02991, EC 3.1.1.24). Catalysed by 3-oxoadipate enol-lactonase: pcaD (STNY_R17500).
sn-Glycerol 3-phosphate <=> 1-Acyl-sn-glycerol 3-phosphate. sn-Glycerol 3-phosphate + Acyl-CoA <=> 1-Acyl-sn-glycerol 3-phosphate + CoA (R00851, EC 2.3.1.15). Catalysed by glycerol-3-phosphate O-acyltransferase: plsB (STNY_R00700).
4-Amino-5-hydroxymethyl-2-methylpyrimidine <=> 4-Amino-2-methyl-5-(phosphooxymethyl)pyrimidine. ATP + 4-Amino-5-hydroxymethyl-2-methylpyrimidine <=> ADP + 4-Amino-2-methyl-5-(phosphooxymethyl)pyrimidine (R03471, EC 2.7.1.49). Catalysed by hydroxymethylpyrimidine/phosphomethylpyrimidine kinase: thiD.
4-Aminobutanoate <=> Succinate semialdehyde. 4-Aminobutanoate + 2-Oxoglutarate <=> Succinate semialdehyde + L-Glutamate (R01648, EC 2.6.1.19). Catalysed by 4-aminobutyrate aminotransferase / (S)-3-amino-2-methylpropionate transaminase / 5-aminovalerate transaminase: STNY_R12990.
Succinate semialdehyde <=> Succinate. Succinate semialdehyde + NAD+ + H2O <=> Succinate + NADH + H+ (R00713, EC 1.2.1.16, 1.2.1.24). Catalysed by succinate-semialdehyde dehydrogenase: STNY_R19240.
Succinate semialdehyde <=> Succinate. Succinate semialdehyde + NADP+ + H2O <=> Succinate + NADPH + H+ (R00714, EC 1.2.1.16). Catalysed by succinate-semialdehyde dehydrogenase: STNY_R19240.
Isocitrate <=> Citrate. Citrate <=> Isocitrate (R01324, EC 4.2.1.3). Catalysed by aconitate hydratase: acnA; aconitate hydratase 2 / 2-methylisocitrate dehydratase: acnB.
Benzyl alcohol <=> Benzaldehyde. Benzyl alcohol + NAD+ <=> Benzaldehyde + NADH + H+ (R01763, EC 1.1.1.90). Catalysed by aryl-alcohol dehydrogenase: STNY_R37040.
Phosphatidylserine <=> Phosphatidylethanolamine. Phosphatidylserine <=> Phosphatidylethanolamine + CO2 (R02055, EC 4.1.1.65). Catalysed by phosphatidylserine decarboxylase: psd (STNY_R30360).
L-Arogenate <=> L-Phenylalanine. L-Arogenate <=> L-Phenylalanine + H2O + CO2 (R00691, EC 4.2.1.51). Catalysed by chorismate mutase / prephenate dehydratase: pheA.
N-Acetyl-D-glucosamine <=> N-Acetyl-D-glucosamine 6-phosphate. ATP + N-Acetyl-D-glucosamine <=> ADP + N-Acetyl-D-glucosamine 6-phosphate (R01201, EC 2.7.1.59). Catalysed by N-acetylglucosamine kinase: STNY_R40020.
O-Acetyl-L-serine + Hydrogen sulfide <=> L-Cysteine. O-Acetyl-L-serine + Hydrogen sulfide <=> L-Cysteine + Acetate (R00897, EC 2.5.1.47). Catalysed by cysteine synthase: STNY_R37100.
gamma-L-Glutamyl-L-cysteine <=> Glutathione. ATP + gamma-L-Glutamyl-L-cysteine + Glycine <=> ADP + Orthophosphate + Glutathione (R00497, EC 6.3.2.3). Catalysed by glutathione synthase: gshB (STNY_R32610).
Starch <=> D-Glucose 1-phosphate. Starch + Orthophosphate <=> Amylose + D-Glucose 1-phosphate (R02111, EC 2.4.1.1). Catalysed by 4-alpha-glucanotransferase: STNY_R24300.
UDP-glucuronate <=> UDP-D-galacturonate (R01385, EC 5.1.3.6). Catalysed by UDP-glucuronate 4-epimerase: STNY_R41490.
UDP-N-acetyl-alpha-D-glucosamine <=> UDP-N-acetyl-D-mannosamine (R00420, EC 5.1.3.14). Catalysed by UDP-N-acetylglucosamine 2-epimerase (non-hydrolysing): wecB (STNY_R06310).
Hexadecanoic acid <=> Palmitoyl-CoA. ATP + Hexadecanoic acid + CoA <=> AMP + Palmitoyl-CoA + Diphosphate (R01280, EC 6.2.1.3). Catalysed by long-chain-fatty-acid---CoA ligase: STNY_R19300.
Ubiquinone + NADH + H+ => Ubiquinol + NAD+. Ubiquinone + NADH + H+ + 4 H+ <=> Ubiquinol + NAD+ + 4 H+ (R11945, EC 7.1.1.2). Catalysed by NADH-quinone oxidoreductase subunit A: STNY_R30130; NADH-quinone oxidoreductase subunit B: STNY_R30120; NADH-quinone oxidoreductase subunit C: STNY_R30110; NADH-quinone oxidoreductase subunit D: STNY_R30100; NADH-quinone oxidoreductase subunit E: nuoE (STNY_R30090); NADH-quinone oxidoreductase subunit F: nuoF (STNY_R30080); NADH-quinone oxidoreductase subunit G: STNY_R30070; NADH-quinone oxidoreductase subunit H: nuoH (STNY_R30060); NADH-quinone oxidoreductase subunit I: nuoI (STNY_R30050); NADH-quinone oxidoreductase subunit J: STNY_R30040; NADH-quinone oxidoreductase subunit K: nuoK (STNY_R30030); NADH-quinone oxidoreductase subunit L: nuoL (STNY_R30020); NADH-quinone oxidoreductase subunit M: STNY_R30010; NADH-quinone oxidoreductase subunit N: nuoN (STNY_R30000).
2-Oxoadipate <=> Glutaryl-CoA. 2-Oxoadipate + CoA + NAD+ <=> Glutaryl-CoA + CO2 + NADH + H+ (R01933, EC 1.2.1.-). Catalysed by dihydrolipoyl dehydrogenase: lpdA; 2-oxoglutarate dehydrogenase E2 component (dihydrolipoamide succinyltransferase): sucB.
3-Dehydroshikimate <=> 3,4-Dihydroxybenzoate. 3-Dehydroshikimate <=> 3,4-Dihydroxybenzoate + H2O (R01627, EC 4.2.1.118). Catalysed by 3-dehydroshikimate dehydratase: STNY_R17400.
Malonyl-[acyl-carrier protein] + Hexadecanoyl-[acp] <=> 3-Oxostearoyl-[acp]. Hexadecanoyl-[acp] + Malonyl-[acyl-carrier protein] <=> 3-Oxostearoyl-[acp] + Acyl-carrier protein + CO2 (R07762, EC 2.3.1.179, 2.3.1.41). Catalysed by 3-oxoacyl-[acyl-carrier-protein] synthase I: STNY_R40980; 3-oxoacyl-[acyl-carrier-protein] synthase II: STNY_R40950.
3-Oxostearoyl-[acp] <=> (3R)-3-Hydroxyoctadecanoyl-[acyl-carrier protein]. 3-Oxostearoyl-[acp] + NADPH + H+ <=> (3R)-3-Hydroxyoctadecanoyl-[acyl-carrier protein] + NADP+ (R07763, EC 1.1.1.100). Catalysed by 3-oxoacyl-[acyl-carrier protein] reductase: fabG.
(3R)-3-Hydroxyoctadecanoyl-[acyl-carrier protein] <=> (2E)-Octadecenoyl-[acp]. (3R)-3-Hydroxyoctadecanoyl-[acyl-carrier protein] <=> (2E)-Octadecenoyl-[acp] + H2O (R07764, EC 2.3.1.-, 4.2.1.-). Catalysed by 3-hydroxyacyl-[acyl-carrier-protein] dehydratase: fabZ.
Retinol <=> Retinal. Retinol + NAD+ <=> Retinal + NADH + H+ (R02124, EC 1.1.1.1). Catalysed by S-(hydroxymethyl)glutathione dehydrogenase / alcohol dehydrogenase: STNY_R35980; alcohol dehydrogenase, propanol-preferring: adhP (STNY_R00290).
Pantetheine 4'-phosphate <=> Dephospho-CoA. Dephospho-CoA + H2O <=> Pantetheine 4'-phosphate + AMP (R03036, EC 3.6.1.9). Catalysed by nucleoside triphosphate diphosphatase: mazG (STNY_R32490).
(S)-3-Hydroxybutanoyl-CoA <=> (R)-3-Hydroxybutanoyl-CoA (R03276, EC 5.1.2.3). Catalysed by 3-hydroxyacyl-CoA dehydrogenase / enoyl-CoA hydratase / 3-hydroxybutyryl-CoA epimerase: STNY_R31550.
(R)-3-Hydroxybutanoyl-CoA <=> Poly-beta-hydroxybutyrate. n (R)-3-Hydroxybutanoyl-CoA <=> Poly-beta-hydroxybutyrate + n CoA (R04254, EC 2.3.1.304). Catalysed by poly[(R)-3-hydroxyalkanoate] polymerase subunit PhaC: phaC (STNY_R26600); poly[(R)-3-hydroxyalkanoate] polymerase subunit PhaE: phaE (STNY_R26610).
Poly-beta-hydroxybutyrate <=> (R)-3-((R)-3-Hydroxybutanoyloxy)butanoate. Poly-beta-hydroxybutyrate + H2O <=> Poly[(R)-3-hydroxybutanoate]x + (R)-3-((R)-3-Hydroxybutanoyloxy)butanoate (R05118, EC 3.1.1.75). Catalysed by poly(3-hydroxybutyrate) depolymerase: phaZ (STNY_R13660).
Crotonoyl-CoA <=> Butanoyl-CoA. Butanoyl-CoA + NAD+ <=> Crotonoyl-CoA + NADH + H+ (R01171, EC 1.3.1.44). Catalysed by enoyl-[acyl-carrier protein] reductase / trans-2-enoyl-CoA reductase (NAD+): STNY_R17310.
3-Oxopropanoate <=> beta-Alanine. L-Alanine + 3-Oxopropanoate <=> Pyruvate + beta-Alanine (R00907, EC 2.6.1.18). Catalysed by beta-alanine--pyruvate transaminase: STNY_R14490.
3-Oxopropanoate <=> beta-Alanine. beta-Alanine + 2-Oxoglutarate <=> 3-Oxopropanoate + L-Glutamate (R00908, EC 2.6.1.19). Catalysed by 4-aminobutyrate aminotransferase / (S)-3-amino-2-methylpropionate transaminase / 5-aminovalerate transaminase: STNY_R12990.
Propanoyl-CoA <=> Enzyme N6-(S-propyldihydrolipoyl)lysine. Propanoyl-CoA + Enzyme N6-(dihydrolipoyl)lysine <=> CoA + Enzyme N6-(S-propyldihydrolipoyl)lysine (R10998, EC 2.3.1.168). Catalysed by 2-oxoisovalerate dehydrogenase E2 component (dihydrolipoyl transacylase): STNY_R39370.
L-Glutamate <=> L-Glutamine. L-Glutamine + H2O <=> L-Glutamate + Ammonia (R00256, EC 6.3.5.5). Catalysed by carbamoyl-phosphate synthase large subunit: carB; carbamoyl-phosphate synthase small subunit: carA.
2-Oxoglutarate <=> L-Glutamate. 2 L-Glutamate + NADP+ <=> L-Glutamine + 2-Oxoglutarate + NADPH + H+ (R00114, EC 1.4.1.13). Catalysed by glutamate synthase (NADPH) large chain: gltB.
L-Glutamate <=> (S)-1-Pyrroline-5-carboxylate. (S)-1-Pyrroline-5-carboxylate + NAD+ + 2 H2O <=> L-Glutamate + NADH + H+ (R00707, EC 1.2.1.88). Catalysed by RHH-type transcriptional regulator, proline utilization regulon repressor / proline dehydrogenase / delta 1-pyrroline-5-carboxylate dehydrogenase: putA.
Glyoxylate <=> Glycolate. Glycolate + NADP+ <=> Glyoxylate + NADPH + H+ (R00465, EC 1.1.1.79). Catalysed by glyoxylate/hydroxypyruvate/2-ketogluconate reductase: STNY_R30320.
L-erythro-4-Hydroxyglutamate <=> L-1-Pyrroline-3-hydroxy-5-carboxylate. L-1-Pyrroline-3-hydroxy-5-carboxylate + NAD+ + 2 H2O <=> L-erythro-4-Hydroxyglutamate + NADH + H+ (R04444, EC 1.2.1.88). Catalysed by RHH-type transcriptional regulator, proline utilization regulon repressor / proline dehydrogenase / delta 1-pyrroline-5-carboxylate dehydrogenase: putA.
L-erythro-4-Hydroxyglutamate <=> L-1-Pyrroline-3-hydroxy-5-carboxylate. L-1-Pyrroline-3-hydroxy-5-carboxylate + NADP+ + 2 H2O <=> L-erythro-4-Hydroxyglutamate + NADPH + H+ (R04445, EC 1.2.1.88). Catalysed by RHH-type transcriptional regulator, proline utilization regulon repressor / proline dehydrogenase / delta 1-pyrroline-5-carboxylate dehydrogenase: putA.
L-erythro-4-Hydroxyglutamate <=> L-4-Hydroxyglutamate semialdehyde. L-erythro-4-Hydroxyglutamate + NADH + H+ <=> L-4-Hydroxyglutamate semialdehyde + NAD+ + H2O (R05051, EC 1.2.1.88). Catalysed by RHH-type transcriptional regulator, proline utilization regulon repressor / proline dehydrogenase / delta 1-pyrroline-5-carboxylate dehydrogenase: putA.
Pyridoxine <=> Pyridoxine phosphate. ATP + Pyridoxine <=> ADP + Pyridoxine phosphate (R01909, EC 2.7.1.35). Catalysed by pyridoxine kinase: pdxY (STNY_R17160).
Hydroxypyruvate <=> 2-Hydroxy-3-oxopropanoate (R01394, EC 5.3.1.22). Catalysed by hydroxypyruvate isomerase: STNY_R11590.
Glycine <=> L-2-Amino-3-oxobutanoic acid. Acetyl-CoA + Glycine <=> CoA + L-2-Amino-3-oxobutanoic acid (R00371, EC 2.3.1.29). Catalysed by glycine C-acetyltransferase: kbl (STNY_R08680).
L-Threonine <=> L-2-Amino-3-oxobutanoic acid. L-Threonine + NAD+ <=> L-2-Amino-3-oxobutanoic acid + NADH + H+ (R01465, EC 1.1.1.103). Catalysed by threonine 3-dehydrogenase: tdh (STNY_R08700).
Pyruvate <=> (S)-Lactate. (S)-Lactate + 2 Ferricytochrome c <=> Pyruvate + 2 Ferrocytochrome c + 2 H+ (R00196, EC 1.1.2.3). Catalysed by L-lactate dehydrogenase (cytochrome): lldD (STNY_R25510).
Acetate <=> Acetyl adenylate. ATP + Acetate <=> Diphosphate + Acetyl adenylate (R00316, EC 6.2.1.1). Catalysed by acetyl-CoA synthetase: acs.
Acetyl adenylate <=> Acetyl-CoA. Acetyl adenylate + CoA <=> AMP + Acetyl-CoA (R00236, EC 6.2.1.1). Catalysed by acetyl-CoA synthetase: acs.
(R)-Lactate <=> Methylglyoxal. (R)-Lactate <=> Methylglyoxal + H2O (R09796, EC 4.2.1.130). Catalysed by D-lactate dehydratase / protein deglycase: hchA (STNY_R16960).
Pyruvate <=> Acetyl-CoA. Pyruvate + CoA + NAD+ <=> Acetyl-CoA + CO2 + NADH + H+ (R00209, EC 1.2.1.104). Catalysed by pyruvate dehydrogenase E1 component: aceE (STNY_R04340), aceE (STNY_R16050); dihydrolipoyl dehydrogenase: lpdA; pyruvate dehydrogenase E2 component (dihydrolipoyllysine-residue acetyltransferase): aceF (STNY_R37360).
Pyruvate <=> (R)-Lactate. (R)-Lactate + NAD+ <=> Pyruvate + NADH + H+ (R00704, EC 1.1.1.28). Catalysed by D-lactate dehydrogenase (quinone): STNY_R25500; D-lactate dehydrogenase: STNY_R12530.
Pyruvate <=> L-Cysteine. L-Cysteine + H2O <=> Hydrogen sulfide + Pyruvate + Ammonia (R00782, EC 4.4.1.1). Catalysed by cystathionine gamma-lyase: STNY_R05560.
L-Cystine <=> Thiocysteine. L-Cystine + H2O <=> Pyruvate + Ammonia + Thiocysteine (R02408, EC 4.4.1.1). Catalysed by cystathionine gamma-lyase: STNY_R05560.
D-Alanine <=> D-Alanyl-D-alanine. ATP + 2 D-Alanine <=> ADP + Orthophosphate + D-Alanyl-D-alanine (R01150, EC 6.3.2.4). Catalysed by D-alanine-D-alanine ligase: STNY_R06790.
Pyruvate <=> Acetate. Pyruvate + Ubiquinone + H2O <=> Acetate + Ubiquinol + CO2 (R03145, EC 1.2.5.1). Catalysed by pyruvate dehydrogenase (quinone): STNY_R33680.
Pyruvate <=> (R)-Lactate. (R)-Lactate + Quinone <=> Pyruvate + Hydroquinone (R11591, EC 1.1.5.12). Catalysed by D-lactate dehydrogenase (quinone): STNY_R25500.
Phosphoenolpyruvate <=> Pyruvate. Nucleoside triphosphate + Pyruvate <=> NDP + Phosphoenolpyruvate (R02320, EC 2.7.1.40). Catalysed by pyruvate kinase: pyk.
2-Oxoglutarate <=> Succinyl-CoA. 2-Oxoglutarate + CoA + NAD+ <=> Succinyl-CoA + CO2 + NADH + H+ (R08549, EC 1.2.1.105). Catalysed by 2-oxoglutarate dehydrogenase E1 component: STNY_R28190; dihydrolipoyl dehydrogenase: lpdA; 2-oxoglutarate dehydrogenase E2 component (dihydrolipoamide succinyltransferase): sucB.
2-Methylprop-2-enoyl-CoA <=> (S)-3-Hydroxyisobutyryl-CoA. 2-Methylprop-2-enoyl-CoA + H2O <=> (S)-3-Hydroxyisobutyryl-CoA (R04224, EC 4.2.1.17). Catalysed by 3-hydroxyacyl-CoA dehydrogenase / enoyl-CoA hydratase / 3-hydroxybutyryl-CoA epimerase: STNY_R31550.
(S)-Methylmalonate semialdehyde <=> Propanoyl-CoA. (S)-Methylmalonate semialdehyde + CoA + NAD+ <=> Propanoyl-CoA + CO2 + NADH + H+ (R00935, EC 1.2.1.27). Catalysed by malonate-semialdehyde dehydrogenase (acetylating) / methylmalonate-semialdehyde dehydrogenase: STNY_R02630.
(S)-Methylmalonate semialdehyde <=> L-3-Aminoisobutanoate. L-Alanine + (S)-Methylmalonate semialdehyde <=> Pyruvate + L-3-Aminoisobutanoate (R04187, EC 2.6.1.18). Catalysed by beta-alanine--pyruvate transaminase: STNY_R14490.
(S)-Methylmalonate semialdehyde <=> L-3-Aminoisobutanoate. L-3-Aminoisobutanoate + 2-Oxoglutarate <=> (S)-Methylmalonate semialdehyde + L-Glutamate (R04188, EC 2.6.1.22). Catalysed by 4-aminobutyrate aminotransferase / (S)-3-amino-2-methylpropionate transaminase / 5-aminovalerate transaminase: STNY_R12990.
2-Methylpropanoyl-CoA <=> [Dihydrolipoyllysine-residue (2-methylpropanoyl)transferase] S-(2-methylpropanoyl)dihydrolipoyllysine. 2-Methylpropanoyl-CoA + Enzyme N6-(dihydrolipoyl)lysine <=> CoA + [Dihydrolipoyllysine-residue (2-methylpropanoyl)transferase] S-(2-methylpropanoyl)dihydrolipoyllysine (R02662, EC 2.3.1.168). Catalysed by 2-oxoisovalerate dehydrogenase E2 component (dihydrolipoyl transacylase): STNY_R39370.
Phenylpyruvate <=> 2-Hydroxyphenylacetate. Phenylpyruvate + Oxygen <=> 2-Hydroxyphenylacetate + CO2 (R01372, EC 1.13.11.27). Catalysed by 4-hydroxyphenylpyruvate dioxygenase: hppD.
2-Phenylacetamide <=> Phenylacetic acid. 2-Phenylacetamide + H2O <=> Phenylacetic acid + Ammonia (R02540, EC 3.5.1.4). Catalysed by amidase: STNY_R08500.
Mandelonitrile <=> Prunasin. Prunasin + H2O <=> Mandelonitrile + D-Glucose (R02558, EC 3.2.1.21). Catalysed by beta-glucosidase: STNY_R22470.
Prunasin <=> Amygdalin. Prunasin + D-Glucose <=> Amygdalin + H2O (R02985, EC 3.2.1.21). Catalysed by beta-glucosidase: STNY_R22470.
Quercetin <=> Isoquercitrin. Isoquercitrin + H2O <=> Quercetin + beta-D-Glucose (R13065, EC 3.2.1.21). Catalysed by beta-glucosidase: STNY_R22470.
Itaconate <=> Itaconyl-CoA. ATP + Itaconate + CoA <=> ADP + Orthophosphate + Itaconyl-CoA (R02404, EC 6.2.1.5). Catalysed by succinyl-CoA synthetase alpha subunit: sucD; succinyl-CoA synthetase beta subunit: sucC.
D-Fructose 6-phosphate <=> D-Fructose 1,6-bisphosphate. Diphosphate + D-Fructose 6-phosphate <=> Orthophosphate + D-Fructose 1,6-bisphosphate (R00764, EC 2.7.1.90). Catalysed by ATP-dependent phosphofructokinase / diphosphate-dependent phosphofructokinase: STNY_R35170.
GTP <=> GMP. GTP + H2O <=> GMP + Diphosphate (R00426, EC 3.6.1.9). Catalysed by nucleoside triphosphate diphosphatase: mazG.
GTP <=> Guanosine 3'-diphosphate 5'-triphosphate. ATP + GTP <=> AMP + Guanosine 3'-diphosphate 5'-triphosphate (R00429, EC 2.7.6.5). Catalysed by GTP pyrophosphokinase: STNY_R32690.
Guanosine 3'-diphosphate 5'-triphosphate <=> Guanosine 3',5'-bis(diphosphate). Guanosine 3'-diphosphate 5'-triphosphate + H2O <=> Guanosine 3',5'-bis(diphosphate) + Orthophosphate (R03409, EC 3.6.1.11, 3.6.1.40). Catalysed by exopolyphosphatase / guanosine-5'-triphosphate,3'-diphosphate pyrophosphatase: ppx (STNY_R08840).
GDP <=> GTP. GTP + Pyruvate <=> GDP + Phosphoenolpyruvate (R00430, EC 2.7.1.40). Catalysed by pyruvate kinase: pyk.
Guanine <=> GMP. GMP + Diphosphate <=> Guanine + 5-Phospho-alpha-D-ribose 1-diphosphate (R01229, EC 2.4.2.8). Catalysed by hypoxanthine phosphoribosyltransferase: STNY_R31400.
Xanthine <=> Xanthosine 5'-phosphate. Xanthosine 5'-phosphate + Diphosphate <=> Xanthine + 5-Phospho-alpha-D-ribose 1-diphosphate (R02142, EC 2.4.2.8). Catalysed by hypoxanthine phosphoribosyltransferase: STNY_R31400.
Xanthosine 5'-phosphate <=> Xanthosine. Xanthosine 5'-phosphate + H2O <=> Xanthosine + Orthophosphate (R02719, EC 3.1.3.5). Catalysed by 5'/3'-nucleotidase: surE.
dGTP <=> dGMP. dGTP + H2O <=> dGMP + Diphosphate (R01855, EC 3.6.1.-). Catalysed by XTP/dITP diphosphohydrolase: rdgB (STNY_R34860).
Deoxyguanosine <=> dGMP. dGMP + H2O <=> Deoxyguanosine + Orthophosphate (R01968, EC 3.1.3.5). Catalysed by 5'/3'-nucleotidase: surE.
Tetrahydrofolate <=> 10-Formyltetrahydrofolate. 10-Formyltetrahydrofolate + H2O <=> Formate + Tetrahydrofolate (R00944, EC 3.5.1.10). Catalysed by formyltetrahydrofolate deformylase: purU (STNY_R02540).
P1,P4-Bis(5'-adenosyl)tetraphosphate <=> ADP. P1,P4-Bis(5'-adenosyl)tetraphosphate + H2O <=> 2 ADP (R00125, EC 3.6.1.41). Catalysed by bis(5'-nucleosyl)-tetraphosphatase (symmetrical): STNY_R07310.
AMP <=> Adenine. AMP + H2O <=> Adenine + D-Ribose 5-phosphate (R00182, EC 3.2.2.4). Catalysed by AMP nucleosidase: STNY_R35880.
Adenosine <=> Adenine. Adenosine + Orthophosphate <=> Adenine + alpha-D-Ribose 1-phosphate (R01561, EC 2.4.2.1). Catalysed by purine-nucleoside/S-methyl-5'-thioadenosine phosphorylase / adenosine deaminase: pgeF.
AMP <=> Adenine. AMP + Diphosphate <=> Adenine + 5-Phospho-alpha-D-ribose 1-diphosphate (R00190, EC 2.4.2.7). Catalysed by adenine phosphoribosyltransferase: STNY_R17540.
ATP <=> AMP. ATP + H2O <=> AMP + Diphosphate (R00087, EC 3.6.1.9). Catalysed by nucleoside triphosphate diphosphatase: mazG.
dATP <=> dADP. dATP + Pyruvate <=> dADP + Phosphoenolpyruvate (R01138, EC 2.7.1.40). Catalysed by pyruvate kinase: pyk.
dADP <=> dAMP. ATP + dAMP <=> ADP + dADP (R01547, EC 2.7.4.3). Catalysed by adenylate kinase: STNY_R35160.
dAMP <=> Deoxyadenosine. dAMP + H2O <=> Deoxyadenosine + Orthophosphate (R02088, EC 3.1.3.5). Catalysed by 5'/3'-nucleotidase: surE.
Methanesulfonic acid <=> Sulfite. Methanesulfonic acid + Reduced FMN + Oxygen <=> FMN + Sulfite + H2O + Formaldehyde (R10206, EC 1.14.14.34, 1.14.14.5). Catalysed by FMN reductase: msuE (STNY_R18160), msuE (STNY_R22760).
1-(5'-Phosphoribosyl)-5-amino-4-imidazolecarboxamide <=> 5-Amino-4-imidazolecarboxyamide. 1-(5'-Phosphoribosyl)-5-amino-4-imidazolecarboxamide + Diphosphate <=> 5-Amino-4-imidazolecarboxyamide + 5-Phospho-alpha-D-ribose 1-diphosphate (R04378, EC 2.4.2.7). Catalysed by adenine phosphoribosyltransferase: STNY_R17540.
IMP <=> Hypoxanthine. IMP + Diphosphate <=> Hypoxanthine + 5-Phospho-alpha-D-ribose 1-diphosphate (R01132, EC 2.4.2.8). Catalysed by hypoxanthine phosphoribosyltransferase: STNY_R31400.
Dimethylallyl diphosphate <=> tRNA containing 6-isopentenyladenosine. Dimethylallyl diphosphate + tRNA adenine <=> Diphosphate + tRNA containing 6-isopentenyladenosine (R01122, EC 2.5.1.75). Catalysed by tRNA dimethylallyltransferase: miaA (STNY_R15920).
3-Methyl-2-oxobutanoic acid <=> L-Valine. L-Valine + H2O + NAD+ <=> 3-Methyl-2-oxobutanoic acid + Ammonia + NADH + H+ (R01434, EC 1.4.1.9). Catalysed by leucine dehydrogenase: STNY_R31260.
3-Methyl-2-oxobutanoic acid <=> [Dihydrolipoyllysine-residue (2-methylpropanoyl)transferase] S-(2-methylpropanoyl)dihydrolipoyllysine. 3-Methyl-2-oxobutanoic acid + Enzyme N6-(lipoyl)lysine <=> [Dihydrolipoyllysine-residue (2-methylpropanoyl)transferase] S-(2-methylpropanoyl)dihydrolipoyllysine + CO2 (R01701, EC 1.2.4.4). Catalysed by 2-oxoisovalerate dehydrogenase E1 component subunit alpha: pdhA; 2-oxoisovalerate dehydrogenase E1 component subunit beta: STNY_R39350; 2-oxoisovalerate dehydrogenase E1 component: STNY_R28290.
2-Oxobutanoate <=> 2-(alpha-Hydroxypropyl)thiamine diphosphate. 2-Oxobutanoate + Thiamin diphosphate <=> 2-(alpha-Hydroxypropyl)thiamine diphosphate + CO2 (R10996, EC 1.2.4.4). Catalysed by 2-oxoisovalerate dehydrogenase E1 component subunit alpha: pdhA; 2-oxoisovalerate dehydrogenase E1 component subunit beta: STNY_R39350; 2-oxoisovalerate dehydrogenase E1 component: STNY_R28290.
2-(alpha-Hydroxypropyl)thiamine diphosphate <=> Enzyme N6-(S-propyldihydrolipoyl)lysine. 2-(alpha-Hydroxypropyl)thiamine diphosphate + Enzyme N6-(lipoyl)lysine <=> Enzyme N6-(S-propyldihydrolipoyl)lysine + Thiamin diphosphate (R10997, EC 1.2.4.4). Catalysed by 2-oxoisovalerate dehydrogenase E1 component subunit alpha: pdhA; 2-oxoisovalerate dehydrogenase E1 component subunit beta: STNY_R39350; 2-oxoisovalerate dehydrogenase E1 component: STNY_R28290.
(S)-3-Methyl-2-oxopentanoic acid <=> L-Isoleucine. L-Isoleucine + NAD+ + H2O <=> (S)-3-Methyl-2-oxopentanoic acid + Ammonia + NADH + H+ (R02196, EC 1.4.1.9). Catalysed by leucine dehydrogenase: STNY_R31260.
(S)-3-Methyl-2-oxopentanoic acid <=> [Dihydrolipoyllysine-residue (2-methylpropanoyl)transferase] S-(2-methylbutanoyl)dihydrolipoyllysine. (S)-3-Methyl-2-oxopentanoic acid + Enzyme N6-(lipoyl)lysine <=> [Dihydrolipoyllysine-residue (2-methylpropanoyl)transferase] S-(2-methylbutanoyl)dihydrolipoyllysine + CO2 (R04225, EC 1.2.4.4). Catalysed by 2-oxoisovalerate dehydrogenase E1 component subunit alpha: pdhA; 2-oxoisovalerate dehydrogenase E1 component subunit beta: STNY_R39350; 2-oxoisovalerate dehydrogenase E1 component: STNY_R28290.
(S)-2-Methylbutanoyl-CoA <=> [Dihydrolipoyllysine-residue (2-methylpropanoyl)transferase] S-(2-methylbutanoyl)dihydrolipoyllysine. (S)-2-Methylbutanoyl-CoA + Enzyme N6-(dihydrolipoyl)lysine <=> CoA + [Dihydrolipoyllysine-residue (2-methylpropanoyl)transferase] S-(2-methylbutanoyl)dihydrolipoyllysine (R03174, EC 2.3.1.168). Catalysed by 2-oxoisovalerate dehydrogenase E2 component (dihydrolipoyl transacylase): STNY_R39370.
alpha-D-Glucose <=> D-Fructose (R00878, EC 5.3.1.5). Catalysed by xylose isomerase: xylA (STNY_R22540).
D-Fructose 1-phosphate <=> Glycerone phosphate. D-Fructose 1-phosphate <=> Glycerone phosphate + D-Glyceraldehyde (R02568, EC 4.1.2.13). Catalysed by fructose-bisphosphate aldolase, class I: STNY_R34260.
D-Mannose <=> D-Mannose 6-phosphate. Protein N(pi)-phospho-L-histidine + D-Mannose <=> Protein histidine + D-Mannose 6-phosphate (R02630, EC 2.7.1.191). Catalysed by mannose PTS system EIIA component: STNY_R10690.
beta-D-Glucose <=> beta-D-Glucose 6-phosphate. ATP + beta-D-Glucose <=> ADP + beta-D-Glucose 6-phosphate (R01600, EC 2.7.1.2). Catalysed by glucokinase: STNY_R16500.
CTP <=> CMP. CTP + H2O <=> CMP + Diphosphate (R00515, EC 3.6.1.9). Catalysed by nucleoside triphosphate diphosphatase: mazG.
CMP <=> Cytidine. CMP + H2O <=> Cytidine + Orthophosphate (R00511, EC 3.1.3.5). Catalysed by 5'/3'-nucleotidase: surE.
Uracil <=> Cytosine. Cytosine + H2O <=> Uracil + Ammonia (R00974, EC 3.5.4.1). Catalysed by cytosine/creatinine deaminase: STNY_R36760.
dUDP <=> dUMP. ATP + dUMP <=> ADP + dUDP (R02098, EC 2.7.4.9). Catalysed by dTMP kinase: STNY_R10020.
L-Serine <=> L-Cysteine. L-Serine + Hydrogen sulfide <=> L-Cysteine + H2O (R00891, EC 4.2.1.22). Catalysed by cystathionine beta-synthase: STNY_R05550.
L-Serine <=> 5,10-Methylenetetrahydromethanopterin. L-Serine + 5,6,7,8-Tetrahydromethanopterin <=> 5,10-Methylenetetrahydromethanopterin + Glycine + H2O (R09099, EC 2.1.2.1). Catalysed by glycine hydroxymethyltransferase: STNY_R06400.
N-Acetyl-D-glucosamine <=> N-Acetyl-alpha-D-glucosamine 1-phosphate. N-Acetyl-D-glucosamine + ATP <=> N-Acetyl-alpha-D-glucosamine 1-phosphate + ADP (R08968, EC 2.7.1.162, 2.7.1.-). Catalysed by N-acetylmuramate 1-kinase: STNY_R10940.
Chitobiose <=> N-Acetyl-D-glucosamine. Chitobiose + H2O <=> 2 N-Acetyl-D-glucosamine (R00022, EC 3.2.1.52). Catalysed by beta-N-acetylhexosaminidase: nagZ (STNY_R31410); hexosaminidase: STNY_R36400.
Heme <=> Heme O. Heme + H2O + trans,trans-Farnesyl diphosphate <=> Heme O + Diphosphate (R07411, EC 2.5.1.141). Catalysed by heme o synthase: STNY_R03920.
Heme O <=> Heme A. Heme O + H2O + 2 Acceptor <=> Heme A + 2 Reduced acceptor (R07412, EC 1.17.99.9). Catalysed by heme a synthase: STNY_R03910.
UMP <=> UTP. UTP + H2O <=> UMP + Diphosphate (R00662, EC 3.6.1.9). Catalysed by nucleoside triphosphate diphosphatase: mazG.
UMP <=> Uridine. UMP + H2O <=> Uridine + Orthophosphate (R00963, EC 3.1.3.5). Catalysed by 5'/3'-nucleotidase: surE.
UMP <=> Uracil. UMP + Diphosphate <=> Uracil + 5-Phospho-alpha-D-ribose 1-diphosphate (R00966, EC 2.4.2.9). Catalysed by uracil phosphoribosyltransferase: upp (STNY_R16750).
Riboflavin <=> FMN. FMN + H2O <=> Riboflavin + Orthophosphate (R00548, EC 3.1.3.2). Catalysed by acid phosphatase (class A): STNY_R00540.
Thiamin diphosphate <=> Thiamin monophosphate. Thiamin diphosphate + H2O <=> Thiamin monophosphate + Orthophosphate (R00615, EC 3.6.1.-). Catalysed by ribosome biogenesis GTPase / thiamine phosphate phosphatase: rsgA.
Thiamin diphosphate <=> Thiamin triphosphate. Thiamin diphosphate + ADP <=> Thiamin triphosphate + AMP (R11319, EC 2.7.4.3). Catalysed by adenylate kinase: STNY_R35160.
1-Phosphatidyl-D-myo-inositol <=> Inositol 1-phosphate. 1-Phosphatidyl-D-myo-inositol + H2O <=> Inositol 1-phosphate + 1,2-Diacyl-sn-glycerol (R03332, EC 3.1.4.3). Catalysed by phospholipase C: STNY_R16110.
Menaquinone <=> Menaquinol. Menaquinone + H+ + NADH <=> Menaquinol + NAD+ (R02964, EC 1.6.5.2). Catalysed by NAD(P)H dehydrogenase (quinone): wrbA (STNY_R07790).
2-Polyprenyl-6-methoxyphenol <=> 2-Polyprenyl-6-methoxy-1,4-benzoquinone. 2-Polyprenyl-6-methoxyphenol + Oxygen <=> 2-Polyprenyl-6-methoxy-1,4-benzoquinone + H2O (R08773, EC 1.14.13.-). Catalysed by 2-octaprenyl-6-methoxyphenol hydroxylase: ubiH.
2-Polyprenyl-6-methoxy-1,4-benzoquinone <=> 2-Polyprenyl-3-methyl-6-methoxy-1,4-benzoquinone. 2-Polyprenyl-6-methoxy-1,4-benzoquinone + S-Adenosyl-L-methionine <=> 2-Polyprenyl-3-methyl-6-methoxy-1,4-benzoquinone + S-Adenosyl-L-homocysteine (R08774). Catalysed by demethylmenaquinone methyltransferase / 2-methoxy-6-polyprenyl-1,4-benzoquinol methylase: ubiE.
2-Polyprenyl-3-methyl-6-methoxy-1,4-benzoquinone <=> 2-Polyprenyl-3-methyl-5-hydroxy-6-methoxy-1,4-benzoquinone. 2-Polyprenyl-3-methyl-6-methoxy-1,4-benzoquinone + Reduced acceptor + Oxygen <=> 2-Polyprenyl-3-methyl-5-hydroxy-6-methoxy-1,4-benzoquinone + Acceptor + H2O (R08775, EC 1.14.13.-). Catalysed by 3-demethoxyubiquinol 3-hydroxylase: coq7.
Links Ubiquinol and Ubiquinone. 2 Ubiquinol + Oxygen + 4 H+ <=> 2 Ubiquinone + 2 H2O + 4 H+ (R11325, EC 7.1.1.7). Catalysed by cytochrome bd ubiquinol oxidase subunit I: STNY_R28980, STNY_R41140; cytochrome bd ubiquinol oxidase subunit II: cydB (STNY_R28990), cydB (STNY_R41130).

This pathway is Metabolic pathways - Stenotrophomonas pavanii.
KEGG pathway spaq01100
